MJR8396C (wtscott31/megasphaera-mjr8396c-gem): nicotinate degradation III
Organism: an organism or community that the file does not name
4 reactions and 4 genes.

reaction | equation | compartment | EC | gene rule | PMID
nicotinate:NADP+ 6-oxidoreductase (hydroxylating) | H+ + NADPH + 6-Hydroxynicotinate → H2O + NADP + Niacin | cytosol | 1.17.1.5 | KQ958170_1_25 | -
(2R,3S)-2,3-dimethylmalate hydro-lyase (dimethylmaleate-forming) | 2,3-Dimethylmalate ⇌ H2O + Dimethylmaleic acid | cytosol | 4.2.1.85 | KQ958211_1_6 and KQ958211_1_7 | -
(2R,3S)-2,3-dimethylmalate hydro-lyase (dimethylmaleate-forming) | (2R,3S)-2,3-Dimethylmalate ⇌ H2O + Dimethylmaleic acid | cytosol | 4.2.1.85 | KQ958211_1_6 and KQ958211_1_7 | -
Methylitaconate delta2-delta3-isomerase | Methylitaconate ⇌ Dimethylmaleic acid | cytosol | 5.3.3.6 | KQ958203_1_10 | -

Genes: KQ958170_1_25, KQ958211_1_6, KQ958211_1_7, KQ958203_1_10